A KEGG organism pathway
Organism: Streptomyces malaysiensis subsp. malaysiensis CGMCC0516 (Prokaryotes > Bacteria > Actinomycetota > Streptomyces)
Genes are placed on KEGG's reference pathway by orthology. The organism may not use every step.
Only part of this genome's gene assignments is listed here.

[Interactions and regulation (reference wiring, genes placed by orthology)]
* BV401_27230 [fruK] is linked to beta-D-Fructose 1,6-bisphosphate (relation type not given).
* N-Acetyl-D-glucosamine is linked to BV401_18510 [nagE] (relation type not given).
* BV401_18510 [nagE] is linked to N-Acetyl-D-glucosamine 6-phosphate (relation type not given).
* D-Mannose activates BV401_19130 [manP] by phosphorylation.
* BV401_19130 [manP] activates D-Mannose 6-phosphate by phosphorylation.
* Ascorbate is linked to the complex of BV401_04785 [ulaA] + BV401_04790 [ulaC] (relation type not given).
* The complex of BV401_04785 [ulaA] + BV401_04790 [ulaC] is linked to L-Ascorbate 6-phosphate (relation type not given).

[Genes]
* BV401_27230: 1-phosphofructokinase [K00882; EC 2.7.1.56]
* BV401_27235: PTS lactose transporter subunit IIC [K02770; EC 2.7.1.202]
* BV401_18510: PTS sugar transporter subunit IIA [K02804; EC 2.7.1.193]
* BV401_04790: PTS sugar transporter [K02821; EC 2.7.1.194]
* BV401_04785: PTS ascorbate transporter subunit IIC [K03475]
* BV401_07175: phosphoenolpyruvate--protein phosphotransferase [K08483; EC 2.7.3.9]
* BV401_19130: PTS fructose transporter subunit IIC [K25814; EC 2.7.1.191]

The pathway described above: Phosphotransferase system (PTS) - Streptomyces malaysiensis subsp. malaysiensis CGMCC0516
KEGG pathway sauo02060
Class: Environmental Information Processing > Membrane transport

The phosphoenolpyruvate (PEP)-dependent phosphotransferase system (PTS) is a major mechanism used by bacteria for uptake of carbohydrates, particularly hexoses, hexitols, and disaccharides, where the source of energy is from PEP. The PTS consists of two general components, enzyme I (EI) and histidine phosphocarrier protein (HPr), and of membrane-bound sugar specific permeases (enzymes II). Each enzyme II (EII) complex consists of one or two hydrophobic integral membrane domains (domains C and D) and two hydrophilic domains (domains A and B). EII complexes may exist as distinct proteins or as a single multidomain protein. The PTS catalyzes the uptake of carbohydrates and their conversion into their respective phosphoesters during transport. There are four successive phosphoryl transfers in the PTS. Initial autophosphorylation of EI, using PEP as a substrate, is followed by transfer of the phosphoryl group from EI to HPr. EIIA catalyzes the self-phosphoryl transfer from HPr after which the phosphoryl group is transferred to histidine or cysteine residues of EIIB. The sugar is transported through the membrane-bound EIIC and is phosphorylated by the appropriate sugar-specific EIIB.
